One subsystem of AGORA2 Streptococcus mutans TCI 222, a genome-scale metabolic model of Streptococcus mutans TCI 222, version 2.01: 60 reactions and 34 genes.

1. R07384
   CMP + 2 H+ + Plasmenylethanolamine ⇌ 1-Alkenyl-2-acylglycerol + CDP-ethanolamine(1-)  (cytosol)
   Genes: WP_002267020.1 or KA9_RS0102000
   MetaNetX MNXR17268

2. CDP-glycerol polyglycerophosphate glycerophosphotransferase
   N-Acetyl-beta-D-mannosaminyl-1,4-N-acetyl-D- glucosaminyldiphosphoundecaprenol + 45 CDPglycerol ⇌ 45 CMP + 45 H+ + Prenol-45n teichoic acid  (cytosol)
   MetaNetX MNXR28650

3. D-alanine-polyphosphoribitol ligase
   45 D-alanine + 45 ATP + Prenol-45n teichoic acid → 45 AMP + 45 H2O + 45 Diphosphate + Prenol-45n teichoic acid-alanine substituted  (cytosol)
   Genes: KA9_RS0107450 and (dltC or KA9_RS0107455) and KA9_RS0107465 and KA9_RS0107460
   MetaNetX MNXR28649

4. Teichoic acid D-alanine substituted export
   Peptidoglycan polymer (n-1 subunits) + Prenol-45n teichoic acid-alanine substituted ⇌ glycerol teichoic acid (n=45), linked, D-ala substituted + Undecaprenyl phosphate  (cytosol)
   MetaNetX MNXR28654

5. UDP-N-acetylglucosamine:undecaprenylphosphate N-acetylglucosamine -1-phosphate transferase, EC 2.7.8.33
   UDP-N-acetyl-alpha-D-glucosamine(2-) + Undecaprenyl phosphate → UMP + Undecaprenyl diphospho N-acetyl-glucosamine  (cytosol)
   Genes: KA9_RS0101025
   MetaNetX MNXR81467

6. Minor teichoic acid synthesis (n=30)
   H2O + 30 UDP-N-acetyl-D-galactosamine(2-) + 30 UDPglucose ⇌ minor teichoic acid (acetylgalactosamine glucose phosphate, n=30) + 30 UDP + 30 UMP  (cytosol)
   MetaNetX MNXR84311

7. phospho-N-acetylmuramoyl-pentapeptide-transferase (gamma-glutamate), EC 2.7.8.13
   UDP-N-acetylmuramoyl-L-alanyl-gamma-D-glutamyl-L-lysyl-D-alanyl-D-alanine + Undecaprenyl phosphate → Undecaprenyl-diphospho-N-acetylmuramoyl-L-alanyl-gamma-D-glutamyl-L-lysyl-D-alanyl-D-alanine + UMP  (cytosol)
   Genes: WP_002267020.1 or KA9_RS0102000
   MetaNetX MNXR55822

8. UDP-N-acetylglucosamine-N-acetylmuramyl-(pentapeptide)pyrophosphoryl-undecaprenol N-acetylglucosamine transferase, EC 2.4.1.227
   Undecaprenyl-diphospho-N-acetylmuramoyl-L-alanyl-gamma-D-glutamyl-L-lysyl-D-alanyl-D-alanine + UDP-N-acetyl-alpha-D-glucosamine(2-) → H+ + Undecaprenyl-diphospho-N-acetylmuramoyl-(N-acetylglucosamine)-L-alanyl-gamma-D-glutamyl-L-lysyl-D-alanyl-D-alanine + UDP  (cytosol)
   Genes: KA9_RS0102440 or WP_002266313.1
   MetaNetX MNXR55984

9. glutamine synthetase (uaaGgla), EC 6.3.1.2
   ATP + Ammonium + Undecaprenyl-diphospho-N-acetylmuramoyl-(N-acetylglucosamine)-L-alanyl-gamma-D-glutamyl-L-lysyl-D-alanyl-D-alanine → ADP + H+ + phosphate + Undecaprenyl-diphospho-N-acetylmuramoyl-(N-acetylglucosamine)-L-alanyl-D-isoglutaminyl-L-lysyl-D-alanyl-D-alanine  (cytosol)
   Genes: KA9_RS0101585
   MetaNetX MNXR83020

10. phospho-N-acetylmuramoyl-pentapeptide-transferase (meso-2,6-diaminopimelate), EC 2.7.8.13
   Undecaprenyl phosphate + UDP-N-acetylmuramoyl-L-alanyl-D-glutamyl-meso-2,6-diaminopimeloyl-D-alanyl-D-alanine → Undecaprenyl-diphospho-N-acetylmuramoyl-L-alanyl-D-glutamyl-meso-2,6-diaminopimeloyl-D-alanyl-D-alanine + UMP  (cytosol)
   Genes: KA9_RS0102000 or WP_002267020.1
   MetaNetX MNXR4101

11. UDP-N-acetylglucosamine-N-acetylmuramyl-(pentapeptide)pyrophosphoryl-undecaprenol N-acetylglucosamine transferase, EC 2.4.1.227
   UDP-N-acetyl-alpha-D-glucosamine(2-) + Undecaprenyl-diphospho-N-acetylmuramoyl-L-alanyl-D-glutamyl-meso-2,6-diaminopimeloyl-D-alanyl-D-alanine → H+ + Undecaprenyl-diphospho-N-acetylmuramoyl-(N-acetylglucosamine)-L-ala-D-glu-meso-2,6-diaminopimeloyl-D-ala-D-ala + UDP  (cytosol)
   Genes: KA9_RS0102440 or WP_002266313.1
   MetaNetX MNXR55985

12. glutamine synthetase (uaagmda), EC 6.3.1.2
   ATP + Ammonium + Undecaprenyl-diphospho-N-acetylmuramoyl-(N-acetylglucosamine)-L-ala-D-glu-meso-2,6-diaminopimeloyl-D-ala-D-ala → ADP + H+ + phosphate + Undecaprenyl-diphospho-N-acetylmuramoyl-(N-acetylglucosamine)-L-alanyl-D-glutaminyl-meso-2,6-diaminopimeloyl-D-alanyl-D-alanine  (cytosol)
   Genes: KA9_RS0101585
   MetaNetX MNXR83021

13. Peptidoglycan subunit synthesis
   Peptidoglycan polymer (n-1 subunits) + H+ + Undecaprenyl-diphospho-N-acetylmuramoyl-(N-acetylglucosamine)-L-ala-D-glu-meso-2,6-diaminopimeloyl-D-ala-D-ala → Peptidoglycan polymer (n subunits) + CO2 + Undecaprenyl diphosphate  (cytosol)
   Genes: KA9_RS0108460 or KA9_RS0108645 or KA9_RS0102055
   MetaNetX MNXR67415

14. undecaprenyl-diphosphatase, EC 3.6.1.27
   H2O + Undecaprenyl diphosphate → H+ + phosphate + Undecaprenyl phosphate  (cytosol)
   Genes: WP_002271230.1 or KA9_RS0101015
   MetaNetX MNXR55989

15. Teichoic acid glucose substituted export
   Peptidoglycan polymer (n-1 subunits) + Prenol-45n teichoic acid-glucose substituted ⇌ glycerol teichoic acid (n=45), linked, glucose substituted + Undecaprenyl phosphate  (cytosol)
   MetaNetX MNXR28653

16. Teichoic acid unsubstituted export
   Peptidoglycan polymer (n-1 subunits) + Prenol-45n teichoic acid ⇌ glycerol teichoic acid (n=45), linked, unsubstituted + Undecaprenyl phosphate  (cytosol)
   MetaNetX MNXR28652

17. Polyglycerol-phosphate alpha-glucosyltransferase
   Prenol-45n teichoic acid + 45 UDPglucose ⇌ 45 H+ + Prenol-45n teichoic acid-glucose substituted + 45 UDP  (cytosol)
   MetaNetX MNXR80491

18. Ethanolamine ammonia-lyase, EC 4.3.1.7
   Ethanolamine → Acetaldehyde + Ammonium  (cytosol)
   Genes: KA9_RS0100255 or WP_019317587.1
   Rhea 15316; KEGG R00749; MetaNetX MNXR97968

19. glucosamine-1-phosphate N-acetyltransferase, EC 2.3.1.157
   Acetyl-CoA + D-Glucosamine 1-phosphate → N-Acetyl-D-glucosamine 1-phosphate + CoA + H+  (cytosol)
   Genes: KA9_RS0107205 and KA9_RS0107205
   MetaNetX MNXR2417

20. glutamine synthetase (uaaAgld), EC 6.3.1.2
   ATP + Ammonium + Undecaprenyl-diphospho-N-acetylmuramoyl-(N-acetylglucosamine)-L-alanyl-D-glutamyl-L-lysyl-D-alanyl-D-alanine → ADP + H+ + phosphate + Undecaprenyl-diphospho-N-acetylmuramoyl-(N-acetylglucosamine)-L-alanyl-D-glutaminyl-L-lysyl-D-alanyl-D-alanine  (cytosol)
   Genes: KA9_RS0101585
   MetaNetX MNXR83019

21. Hexadecanoyl(palmitoyl)-glycerol-3-phosphate O-acyltransferase
   Glycerol 3-phosphate + fa6coa,Iso-C16:0 CoA Isohexadecanoyl-CoA ⇌ 1-hexadecanoyl-sn-glycerol 3-phosphate + CoA  (cytosol)
   Genes: WP_002268210.1 or (KA9_RS0105345 and KA9_RS0100150)
   MetaNetX MNXR80496

22. isoheptadecanoyl-UDP-glucosyltransferase (monoglucosyl)
   1,2-Diisoheptadecanoyl-sn-glycerol + UDPglucose ⇌ H+ + Monoglucosyl-1,2 diisoheptadecanoylglycerol + UDP  (cytosol)
   MetaNetX MNXR80528

23. isoheptadecanoyl-UDP-glucosyltransferase (diglucosyl)
   Monoglucosyl-1,2 diisoheptadecanoylglycerol + UDPglucose ⇌ Diglucosyl-1,2 diisoheptadecanoylglycerol + H+ + UDP  (cytosol)
   MetaNetX MNXR80519

24. isoheptadecanoyl-lipoteichoic acid synthesis (n=24), linked, unsubstituted, EC 2.7.8.12
   24 CDPglycerol + Diglucosyl-1,2 diisoheptadecanoylglycerol ⇌ 24 CMP + 24 H+ + Isoheptadecanoyllipoteichoic acid (n=24), linked, unsubstituted  (cytosol)
   MetaNetX MNXR28749

25. Isoheptadecanoyl-lipoteichoic acid synthesis n=24 linked glucose substituted
   Isoheptadecanoyllipoteichoic acid (n=24), linked, unsubstituted + 24 UDPglucose ⇌ 24 H+ + Isoheptadecanoyllipoteichoic acid (n=24), linked, glucose substituted + 24 UDP  (cytosol)
   MetaNetX MNXR80537

26. Isoheptadecanoyl-lipoteichoic acid synthesis n=24 unlinked D-alanine substituted
   24 D-alanine + 24 ATP + Isoheptadecanoyllipoteichoic acid (n=24), linked, unsubstituted → 24 AMP + 24 H2O + Isoheptadecanoyllipoteichoic acid (n=24), linked, D-alanine substituted + 24 Diphosphate  (cytosol)
   Genes: KA9_RS0107450
   MetaNetX MNXR28776

27. isoheptadecanoyl-lipoteichoic acid synthesis (n=24), linked, N-acetylglucosamine substituted, EC 2.7.8.-
   Isoheptadecanoyllipoteichoic acid (n=24), linked, unsubstituted + 24 UDP-N-acetyl-alpha-D-glucosamine(2-) ⇌ 24 H+ + Isoheptadecanoyllipoteichoic acid (n=24), linked, N-acetyl-D-glucosamine + 24 UDP  (cytosol)
   Genes: KA9_RS0101025
   MetaNetX MNXR67457

28. phosphoglucosamine mutase, EC 5.4.2.10
   D-Glucosamine 1-phosphate ⇌ D-Glucosamine 6-phosphate  (cytosol)
   Genes: KA9_RS0106260 or WP_019317735.1
   MetaNetX MNXR4183

29. Stearoyl-glycerol-3-phosphate O-acyltransferase
   Glycerol 3-phosphate + Stearoyl-CoA (n-C18:0CoA) → 1-octadecanoyl-sn-glycerol 3-phosphate + CoA  (cytosol)
   Genes: WP_002268210.1 or (KA9_RS0100150 and KA9_RS0105345)
   MetaNetX MNXR92341

30. Stearoyl-UDP-glucosyltransferase monoglucosyl
   1,2-Diacyl-sn-glycerol (dioctadecanoyl, n-C18:0) + UDPglucose → H+ + Monoglucosyl-1,2 distearoylglycerol + UDP  (cytosol)
   MetaNetX MNXR94335

31. Stearoyl-UDP-glucosyltransferase diglucosyl
   Monoglucosyl-1,2 distearoylglycerol + UDPglucose → Diglucosyl-1,2 distearoylglycerol + H+ + UDP  (cytosol)
   MetaNetX MNXR80518

32. stearoyl-lipoteichoic acid synthesis (n=24), linked, unsubstituted, EC 2.7.8.12
   24 CDPglycerol + Diglucosyl-1,2 distearoylglycerol ⇌ 24 CMP + 24 H+ + Stearoyllipoteichoic acid (n=24), linked, unsubstituted  (cytosol)
   MetaNetX MNXR28748

33. Stearoyl-lipoteichoic acsd synthesis n=24 linked glucose substituted
   Stearoyllipoteichoic acid (n=24), linked, unsubstituted + 24 UDPglucose ⇌ 24 H+ + Stearoyllipoteichoic acid (n=24), linked, glucose substituted + 24 UDP  (cytosol)
   MetaNetX MNXR80536

34. Stearoyl-lipoteichoic acid synthesis n=24 unlinked D-alanine substituted
   24 D-alanine + 24 ATP + Stearoyllipoteichoic acid (n=24), linked, unsubstituted → 24 AMP + 24 H2O + 24 Diphosphate + Stearoyllipoteichoic acid (n=24), linked, D-alanine substituted  (cytosol)
   Genes: KA9_RS0107450
   MetaNetX MNXR28775

35. stearoyl-lipoteichoic acid synthesis (n=24), linked, N-acetylglucosamine substituted, EC 2.7.8.-
   Stearoyllipoteichoic acid (n=24), linked, unsubstituted + 24 UDP-N-acetyl-alpha-D-glucosamine(2-) ⇌ 24 H+ + Stearoyllipoteichoic acid (n=24), linked, N-acetyl-D-glucosamine + 24 UDP  (cytosol)
   Genes: KA9_RS0101025
   MetaNetX MNXR67456

36. Tetradecanoyl-CoA(myristoyl)-glycerol-3-phosphate O-acyltransferase
   Glycerol 3-phosphate + Tetradecanoyl-CoA (n-C14:0CoA) ⇌ 1-tetradecanoyl-sn-glycerol 3-phosphate + CoA  (cytosol)
   Genes: WP_002268210.1 or (KA9_RS0100150 and KA9_RS0105345)
   MetaNetX MNXR28660

37. DTDP-4-Dehydrorhamnose 3, 5-Epimerase, EC 5.1.3.13
   dTDP-4-dehydro-6-deoxy-alpha-D-glucose(2-) → dTDP-4-dehydro-6-deoxy-L-mannose(2-)  (cytosol)
   Genes: KA9_RS0106400 or WP_002267185.1
   MetaNetX MNXR74752

38. anteisoheptadecanoyl-lipoteichoic acid synthesis (n=24), linked, unsubstituted, EC 2.7.8.12
   24 CDPglycerol + Diglucosyl-1,2 dianteisoheptadecanoylglycerol ⇌ Anteisoheptadecanoyllipoteichoic acid (n=24), linked, unsubstituted + 24 CMP + 24 H+  (cytosol)
   MetaNetX MNXR28750

39. Anteisoheptadecanoyl-lipoteichoic acid synthesis n=24 linked glucose substituted
   Anteisoheptadecanoyllipoteichoic acid (n=24), linked, unsubstituted + 24 UDPglucose ⇌ Anteisoheptadecanoyllipoteichoic acid (n=24), linked, glucose substituted + 24 H+ + 24 UDP  (cytosol)
   MetaNetX MNXR80538

40. Anteisoheptadecanoyl-lipoteichoic acid synthesis n=24 unlinked D-alanine substituted
   Anteisoheptadecanoyllipoteichoic acid (n=24), linked, unsubstituted + 24 D-alanine + 24 ATP → Anteisoheptadecanoyllipoteichoic acid (n=24), linked, D-alanine substituted + 24 AMP + 24 H2O + 24 Diphosphate  (cytosol)
   Genes: KA9_RS0107450
   MetaNetX MNXR28777

41. anteisoheptadecanoyl-lipoteichoic acid synthesis (n=24), linked, N-acetylglucosamine substituted, EC 2.7.8.-
   Anteisoheptadecanoyllipoteichoic acid (n=24), linked, unsubstituted + 24 UDP-N-acetyl-alpha-D-glucosamine(2-) ⇌ Anteisoheptadecanoyllipoteichoic acid (n=24), linked, N-acetyl-D-glucosamine + 24 H+ + 24 UDP  (cytosol)
   Genes: KA9_RS0101025
   MetaNetX MNXR67458

42. Myristoyl-lipoteichoic acid synthesis n=24 unlinked D-alanine substituted
   24 D-alanine + 24 ATP + Myristoyllipoteichoic acid (n=24), linked, unsubstituted → 24 AMP + 24 H2O + Myristoyllipoteichoic acid (n=24), linked, D-alanine substituted + 24 Diphosphate  (cytosol)
   Genes: KA9_RS0107450
   MetaNetX MNXR94336

43. Palmitoyl-lipoteichoic acid synthesis n=24 unlinked D-alanine substituted
   24 D-alanine + 24 ATP + Palmitoyllipoteichoic acid (n=24), linked, unsubstituted → 24 AMP + 24 H2O + Palmitoyllipoteichoic acid (n=24), linked, D-alanine substituted + 24 Diphosphate  (cytosol)
   Genes: KA9_RS0107450
   MetaNetX MNXR28773

44. Anteisopentadecanoyl-lipoteichoic acid synthesis n=24 unlinked D-alanine substituted
   Anteisopentadecanoyllipoteichoic acid (n=24), linked, unsubstituted + 24 D-alanine + 24 ATP → Anteisopentadecanoyllipoteichoic acid (n=24), linked, D-alanine substituted + 24 AMP + 24 H2O + 24 Diphosphate  (cytosol)
   Genes: KA9_RS0107450
   MetaNetX MNXR80543

45. Isotetradecanoyl-lipoteichoic acid synthesis n=24 unlinked D-alanine substituted
   24 D-alanine + 24 ATP + Isotetradecanoyllipoteichoic acid (n=24), linked, unsubstituted → 24 AMP + 24 H2O + Isotetradecanoyllipoteichoic acid (n=24), linked, D-alanine substituted + 24 Diphosphate  (cytosol)
   Genes: KA9_RS0107450
   MetaNetX MNXR28778

46. Isopentadecanoyl-lipoteichoic acid synthesis n=24 unlinked D-alanine substituted
   24 D-alanine + 24 ATP + Isopentadecanoyllipoteichoic acid (n=24), linked, unsubstituted → 24 AMP + 24 H2O + Isopentadecanoyllipoteichoic acid (n=24), linked, D-alanine substituted + 24 Diphosphate  (cytosol)
   Genes: KA9_RS0107450
   MetaNetX MNXR28779

47. Isohexadecanoyl-lipoteichoic acid synthesis n=24 unlinked D-alanine substituted
   24 D-alanine + 24 ATP + Isohexadecanoyllipoteichoic acid (n=24), linked, unsubstituted → 24 AMP + 24 H2O + Isohexadecanoyllipoteichoic acid (n=24), linked, D-alanine substituted + 24 Diphosphate  (cytosol)
   Genes: KA9_RS0107450
   MetaNetX MNXR28781

48. myristoyl-lipoteichoic acid synthesis (n=24), linked, N-acetylglucosamine substituted, EC 2.7.8.-
   Myristoyllipoteichoic acid (n=24), linked, unsubstituted + 24 UDP-N-acetyl-alpha-D-glucosamine(2-) ⇌ 24 H+ + Myristoyllipoteichoic acid (n=24), linked, N-acetyl-D-glucosamine + 24 UDP  (cytosol)
   Genes: KA9_RS0101025
   MetaNetX MNXR67455

49. palmitoyl-lipoteichoic acid synthesis (n=24), linked, N-acetylglucosamine substituted, EC 2.7.8.-
   Palmitoyllipoteichoic acid (n=24), linked, unsubstituted + 24 UDP-N-acetyl-alpha-D-glucosamine(2-) ⇌ 24 H+ + Palmitoyllipoteichoic acid (n=24), linked, N-acetyl-D-glucosamine + 24 UDP  (cytosol)
   Genes: KA9_RS0101025
   MetaNetX MNXR67454

50. anteisopentadecanoyl-lipoteichoic acid synthesis (n=24), linked, N-acetylglucosamine substituted, EC 2.7.8.-
   Anteisopentadecanoyllipoteichoic acid (n=24), linked, unsubstituted + 24 UDP-N-acetyl-alpha-D-glucosamine(2-) ⇌ Anteisopentadecanoyllipoteichoic acid (n=24), linked, N-acetyl-D-glucosamine + 24 H+ + 24 UDP  (cytosol)
   Genes: KA9_RS0101025
   MetaNetX MNXR67461

51. isotetradecanoyl-lipoteichoic acid synthesis (n=24), linked, N-acetylglucosamine substituted, EC 2.7.8.-
   Isotetradecanoyllipoteichoic acid (n=24), linked, unsubstituted + 24 UDP-N-acetyl-alpha-D-glucosamine(2-) ⇌ 24 H+ + Isotetradecanoyllipoteichoic acid (n=24), linked, N-acetyl-D-glucosamine + 24 UDP  (cytosol)
   Genes: KA9_RS0101025
   MetaNetX MNXR67459

52. isopentadecanoyl-lipoteichoic acid synthesis (n=24), linked, N-acetylglucosamine substituted, EC 2.7.8.-
   Isopentadecanoyllipoteichoic acid (n=24), linked, unsubstituted + 24 UDP-N-acetyl-alpha-D-glucosamine(2-) ⇌ 24 H+ + Isopentadecanoyllipoteichoic acid (n=24), linked, N-acetyl-D-glucosamine + 24 UDP  (cytosol)
   Genes: KA9_RS0101025
   MetaNetX MNXR67460

53. isohexadecanoyl-lipoteichoic acid synthesis (n=24), linked, N-acetylglucosamine substituted, EC 2.7.8.-
   Isohexadecanoyllipoteichoic acid (n=24), linked, unsubstituted + 24 UDP-N-acetyl-alpha-D-glucosamine(2-) ⇌ 24 H+ + Isohexadecanoyllipoteichoic acid (n=24), linked, N-acetyl-D-glucosamine + 24 UDP  (cytosol)
   Genes: KA9_RS0101025
   MetaNetX MNXR67462

54. UDP-N-acetylenolpyruvoylglucosamine reductase, EC 1.1.1.158
   H+ + NADPH + UDP-N-acetyl-3-O-(1-carboxyvinyl)-D-glucosamine → NADP+ + UDP-N-acetylmuramate  (cytosol)
   Genes: KA9_RS0104280 or murB
   MetaNetX MNXR55988

55. UDP-N-acetylmuramoyl-L-alanine synthetase, EC 6.3.2.8
   L-alanine + ATP + UDP-N-acetylmuramate → ADP + H+ + phosphate + UDP-N-acetylmuramoyl-L-alanine  (cytosol)
   Genes: KA9_RS0107645
   MetaNetX MNXR55986

56. UDP-N-acetylmuramoyl-L-alanyl-D-glutamate synthetase, EC 6.3.2.9
   ATP + D-Glutamate + UDP-N-acetylmuramoyl-L-alanine → ADP + H+ + phosphate + UDP-N-acetylmuramoyl-L-alanyl-D-glutamate  (cytosol)
   Genes: KA9_RS0102435 or WP_019317630.1
   MetaNetX MNXR5205

57. UDP-N-acetylmuramoyl-L-alanyl-D-glutamate:L-lysine ligase
   ATP + L-lysine + UDP-N-acetylmuramoyl-L-alanyl-D-glutamate ⇌ ADP + H+ + phosphate + UDP-N-acetylmuramoyl-L-alanyl-alpha-D-glutamyl-L-lysine  (cytosol)
   Genes: KA9_RS0101360 or WP_019313837.1

58. UDP-N-acetylmuramoyl-L-alanyl-D-glutamyl-meso-2,6-diaminopimelate synthetase, EC 6.3.2.13
   meso-2,6-Diaminoheptanedioate + ATP + UDP-N-acetylmuramoyl-L-alanyl-D-glutamate → ADP + H+ + phosphate + UDP-N-acetylmuramoyl-L-alanyl-D-gamma-glutamyl-meso-2,6-diaminopimelate  (cytosol)
   MetaNetX MNXR5186

59. UDP-N-acetylmuramoyl-L-alanyl-D-glutamyl-meso-2,6-diaminopimeloyl-D-alanyl-D-alanine synthetase, EC 6.3.2.15
   D-Alanyl-D-alanine + ATP + UDP-N-acetylmuramoyl-L-alanyl-D-gamma-glutamyl-meso-2,6-diaminopimelate → ADP + H+ + phosphate + UDP-N-acetylmuramoyl-L-alanyl-D-glutamyl-meso-2,6-diaminopimeloyl-D-alanyl-D-alanine  (cytosol)
   MetaNetX MNXR5251

60. Undecaprenyl diphosphate synthase, EC 2.5.1.31
   Farnesyl diphosphate + 8 Isopentenyl diphosphate → 8 Diphosphate + Undecaprenyl diphosphate  (cytosol)
   Genes: KA9_RS0107835
   MetaNetX MNXR55990

Subsystem: Cell wall biosynthesis